One subsystem of reduced_model_S40 (LewisLabUCSD/iCHO3K), a genome-scale metabolic model of an organism or community that the file does not name: 13 reactions and 36 genes.

- h2o + o2 + metanephrine => hydrogen peroxide + 3-methoxy-4-hydroxyphenylglycolaldehyde + methylamine in the cytosol. L-Metanephrine:Oxygen Oxidoreductase (Deaminating) (Flavin-Containing), encoded by Maob or LOC100760815.
- s-adenosyl-l-methionine + 3,4-dihydroxymandelate <=> H+ + s-adenosyl-l-homocysteine + 3-methoxy-4-hydroxymandelate in the cytosol. Catechol O-Methyltransferase, encoded by Comt or LOC100751123.
- H+ [cytosol] + 2 h2o [cytosol] + H+ [endoplasmic reticulum] + 5,6-Dihydroxyindole [cytosol] <=> hydrogen peroxide [cytosol] + 2 h2o [endoplasmic reticulum] + dopamine o-quinone [cytosol]. Peroxidase, encoded by LOC100757792 or Tpo or Prdx6 or Lpo or Epx.
- 2-oxoglutarate + l-phenylalanine <=> l-glutamate(1-) + phenylpyruvate in the cytosol. phenylalanine transaminase (EC 2.6.1.1, 2.6.1.5, 2.6.1.57), encoded by Got1 or Got1l1.
- o2 + phenylpyruvate => co2 + 2-hydroxyphenylacetate in the cytosol. Phenylpyruvate:oxygen oxidoreductase (hydroxylating,decarboxylating) (EC 1.13.11.27), encoded by Hpd or Hpdl.
- 2-oxoglutarate + l-phenylalanine <=> l-glutamate(1-) + phenylpyruvate in the mitochondrion. phenylalanine transaminase (m) (EC 2.6.1.1, 2.6.1.5, 2.6.1.57), encoded by Tat or Got2.
- o2 + l-phenylalanine + tetrahydrobiopterin => l-tyrosine + tetrahydrobiopterin-4a-carbinolamine in the cytosol. L-Phenylalanine,tetrahydrobiopterin:oxygen oxidoreductase (4-hydroxylating), encoded by Pah.
- o2 + l-tyrosine => h2o + l-dopaquinone in the cytosol. L-Tyrosine, L-Dopa:Oxygen Oxidoreductase, encoded by LOC100752294.
- H+ + l-phenylalanine => co2 + phenethylamine in the cytosol. L-Phenylalanine carboxy-lyase (EC 4.1.1.28, 4.1.1.53), encoded by Ddc.
- h2o + o2 + phenethylamine => ammonium + hydrogen peroxide + phenylacetaldehyde in the cytosol. Phenethylamine oxidase (EC 1.4.3.21, 1.4.3.22, 1.4.3.4), encoded by Aoc2 or LOC100760815 or LOC100763954 or Maob or Aoc2 or LOC100771382 or Aoc3.
- h2o + NAD+ + phenylacetaldehyde <=> 2 H+ + NADH + phenylacetic acid in the cytosol. Phenylacetaldehyde:NAD+ oxidoreductase Phenylalanine metabolism / Styrene degradation EC:1.2.1.5 EC:1.2.1.39, encoded by Aldh1a3 or LOC100755596 or LOC100761706 or LOC100768654 or LOC100757658 or LOC100757371 or LOC100768367 or Aldh7a1 or Aldh9a1 or Aldh3b2 or Aldh1a2 or LOC100756470 or Aldh8a1.
- atp c10h12n5o13p3 + CoA + phenylacetic acid => amp c10h12n5o7p + diphosphate + phenylacetyl-coa in the cytosol. phenylacetate-CoA ligase (EC 6.2.1.30), no gene assigned.
- glycine + phenylacetyl-coa => H+ + CoA + phenylacetylglycine in the cytosol. Glycine N-Acyltransferase, encoded by LOC100774725.

Genes: Aldh1a3, LOC100755596, LOC100761706, LOC100768654, LOC100757658, LOC100757371, LOC100768367, Aldh7a1, Aldh9a1, Aldh3b2, Aldh1a2, LOC100756470, Aldh8a1, Maob, LOC100760815, Comt, LOC100751123, LOC100757792, Tpo, Prdx6, Lpo, Epx, LOC100752294, LOC100774725, Aoc2, LOC100763954, LOC100771382, Aoc3, Got1, Got1l1, Tat, Got2, Pah, Ddc, Hpd, Hpdl

Subsystem: PHENYLALANINE METABOLISM